A KEGG organism pathway
Organism: Kluyvera sp. CRP (Prokaryotes > Bacteria > Enterobacteria > Kluyvera) (part 2 of 2)
Projected from a reference pathway through KEGG orthologs, so not all of it need apply to this organism.

Reaction sequence 11
Step 2: 4-Phospho-D-erythronate <=> 2-Oxo-3-hydroxy-4-phosphobutanoate. 4-Phospho-D-erythronate + NAD+ <=> 2-Oxo-3-hydroxy-4-phosphobutanoate + NADH + H+ (R04210, EC 1.1.1.290). Catalysed by erythronate-4-phosphate dehydrogenase: pdxB (K7B04_22330).
Step 3: 2-Oxo-3-hydroxy-4-phosphobutanoate <=> O-Phospho-4-hydroxy-L-threonine. O-Phospho-4-hydroxy-L-threonine + 2-Oxoglutarate <=> 2-Oxo-3-hydroxy-4-phosphobutanoate + L-Glutamate (R05085, EC 2.6.1.52). Catalysed by phosphoserine aminotransferase: serC (K7B04_13475).
Step 4: O-Phospho-4-hydroxy-L-threonine => 2-Amino-3-oxo-4-phosphonooxybutyrate. O-Phospho-4-hydroxy-L-threonine + NAD+ <=> 2-Amino-3-oxo-4-phosphonooxybutyrate + NADH + H+ (R05681, EC 1.1.1.262). Catalysed by 4-hydroxythreonine-4-phosphate dehydrogenase: pdxA (K7B04_01185).
Step 5: 2-Amino-3-oxo-4-phosphonooxybutyrate => 3-Amino-2-oxopropyl phosphate. 2-Amino-3-oxo-4-phosphonooxybutyrate <=> 3-Amino-2-oxopropyl phosphate + CO2 (R07406, EC 1.1.1.262). Catalysed by 4-hydroxythreonine-4-phosphate dehydrogenase: pdxA.
Step 6: 3-Amino-2-oxopropyl phosphate => Pyridoxine phosphate. 3-Amino-2-oxopropyl phosphate + 1-Deoxy-D-xylulose 5-phosphate <=> Pyridoxine phosphate + Orthophosphate + 2 H2O (R05838, EC 2.6.99.2). Catalysed by pyridoxine 5-phosphate synthase: pdxJ (K7B04_23490).
Step 7: Pyridoxine phosphate => Pyridoxal phosphate. Pyridoxine phosphate + Oxygen <=> Hydrogen peroxide + Pyridoxal phosphate (R00278, EC 1.4.3.5). Catalysed by pyridoxamine 5'-phosphate oxidase: pdxH (K7B04_16635).

Reaction sequence 12
Step 1: L-Glutamine => Carbamoyl phosphate. 2 ATP + L-Glutamine + HCO3- + H2O <=> 2 ADP + Orthophosphate + L-Glutamate + Carbamoyl phosphate (R00575, EC 6.3.5.5). Catalysed by carbamoyl-phosphate synthase large subunit: carB (K7B04_01290); carbamoyl-phosphate synthase small subunit: carA (K7B04_01295).
Step 2: Carbamoyl phosphate => N-Carbamoyl-L-aspartate. Carbamoyl phosphate + L-Aspartate <=> Orthophosphate + N-Carbamoyl-L-aspartate (R01397, EC 2.1.3.2). Catalysed by aspartate carbamoyltransferase catalytic subunit: pyrB (K7B04_02295); aspartate carbamoyltransferase regulatory subunit: pyrI (K7B04_02300).
Step 3: N-Carbamoyl-L-aspartate => (S)-Dihydroorotate. (S)-Dihydroorotate + H2O <=> N-Carbamoyl-L-aspartate (R01993, EC 3.5.2.3). Catalysed by dihydroorotase: K7B04_02365, pyrC (K7B04_14500).
Step 4: (S)-Dihydroorotate => Orotate. (S)-Dihydroorotate + Quinone <=> Orotate + Hydroquinone (R01868, EC 1.3.5.2). Catalysed by dihydroorotate dehydrogenase: pyrD (K7B04_13610).
Step 5: Orotate + 5-Phospho-alpha-D-ribose 1-diphosphate => Orotidine 5'-phosphate. Orotidine 5'-phosphate + Diphosphate <=> Orotate + 5-Phospho-alpha-D-ribose 1-diphosphate (R01870, EC 2.4.2.10). Catalysed by orotate phosphoribosyltransferase: pyrE (K7B04_06045).
Step 6: Orotidine 5'-phosphate => UMP. Orotidine 5'-phosphate <=> UMP + CO2 (R00965, EC 4.1.1.23). Catalysed by orotidine-5'-phosphate decarboxylase: pyrF (K7B04_15905).

Reaction sequence 13
Step 1: UMP <=> UDP. ATP + UMP <=> ADP + UDP (R00158, EC 2.7.4.22). Catalysed by uridylate kinase: pyrH (K7B04_00565).
Step 2: UDP <=> UTP. ATP + UDP <=> ADP + UTP (R00156, EC 2.7.4.6). Catalysed by nucleoside-diphosphate kinase: ndk (K7B04_23235).
Step 3: UTP => CTP. ATP + UTP + Ammonia <=> ADP + Orthophosphate + CTP (R00571, EC 6.3.4.2). Catalysed by CTP synthase: pyrG (K7B04_09940). Alternatively: ATP + UTP + L-Glutamine + H2O <=> ADP + Orthophosphate + CTP + L-Glutamate (R00573, EC 6.3.4.2). Catalysed by CTP synthase: pyrG.
Step 4: CTP <=> CDP. ATP + CDP <=> ADP + CTP (R00570, EC 2.7.4.6). Catalysed by nucleoside-diphosphate kinase: ndk.

Reaction sequence 14
Step 1: L-Aspartate => Iminoaspartate. L-Aspartate + Oxygen <=> Iminoaspartate + Hydrogen peroxide (R00481, EC 1.4.3.16). Catalysed by L-aspartate oxidase: nadB (K7B04_23540).
Step 2: Iminoaspartate => Quinolinate. Quinolinate + 2 H2O + Orthophosphate <=> Iminoaspartate + Glycerone phosphate (R04292, EC 2.5.1.72). Catalysed by quinolinate synthase: nadA (K7B04_12560).
Step 3: Quinolinate => Nicotinate D-ribonucleotide. Nicotinate D-ribonucleotide + Diphosphate + CO2 <=> Quinolinate + 5-Phospho-alpha-D-ribose 1-diphosphate (R03348, EC 2.4.2.19). Catalysed by nicotinate-nucleotide pyrophosphorylase (carboxylating): nadC (K7B04_00880).
Step 4: Nicotinate D-ribonucleotide => Deamino-NAD+. ATP + Nicotinate D-ribonucleotide <=> Diphosphate + Deamino-NAD+ (R03005, EC 2.7.7.18). Catalysed by nicotinate-nucleotide adenylyltransferase: nadD (K7B04_12125).
Step 5: Deamino-NAD+ => NAD+. ATP + Deamino-NAD+ + Ammonia <=> AMP + Diphosphate + NAD+ (R00189, EC 6.3.1.5). Catalysed by NAD+ synthase: nadE (K7B04_15595).

Reaction sequence 15
Step 1: L-Valine <=> 3-Methyl-2-oxobutanoic acid. L-Valine + 2-Oxoglutarate <=> 3-Methyl-2-oxobutanoic acid + L-Glutamate (R01214, EC 2.6.1.42). Catalysed by branched-chain amino acid aminotransferase: K7B04_04215.
Step 2: 3-Methyl-2-oxobutanoic acid => 2-Dehydropantoate. 5,10-Methylenetetrahydrofolate + 3-Methyl-2-oxobutanoic acid + H2O <=> Tetrahydrofolate + 2-Dehydropantoate (R01226, EC 2.1.2.11). Catalysed by 3-methyl-2-oxobutanoate hydroxymethyltransferase: panB (K7B04_00745).
Step 3: 2-Dehydropantoate => (R)-Pantoate. (R)-Pantoate + NADP+ <=> 2-Dehydropantoate + NADPH + H+ (R02472, EC 1.1.1.169). Catalysed by 2-dehydropantoate 2-reductase: panE (K7B04_11140).
Step 4: New starting compound: L-Aspartate => beta-Alanine. L-Aspartate <=> beta-Alanine + CO2 (R00489, EC 4.1.1.11). Catalysed by aspartate 1-decarboxylase: panD (K7B04_00755).
Step 5: (R)-Pantoate + beta-Alanine => Pantothenate. ATP + (R)-Pantoate + beta-Alanine <=> AMP + Diphosphate + Pantothenate (R02473, EC 6.3.2.1). Catalysed by pantoate--beta-alanine ligase: panC (K7B04_00750).

Reaction sequence 16
Step 1: Pantothenate => D-4'-Phosphopantothenate. ATP + Pantothenate <=> ADP + D-4'-Phosphopantothenate (R03018, EC 2.7.1.33). Catalysed by type I pantothenate kinase: coaA (K7B04_03725).
Step 2: D-4'-Phosphopantothenate => (R)-4'-Phosphopantothenoyl-L-cysteine. CTP + D-4'-Phosphopantothenate + L-Cysteine <=> CMP + Diphosphate + (R)-4'-Phosphopantothenoyl-L-cysteine (R04231, EC 6.3.2.5). Catalysed by phosphopantothenoylcysteine decarboxylase / phosphopantothenate---cysteine ligase: coaBC (K7B04_06060).
Step 3: (R)-4'-Phosphopantothenoyl-L-cysteine => Pantetheine 4'-phosphate. (R)-4'-Phosphopantothenoyl-L-cysteine <=> Pantetheine 4'-phosphate + CO2 (R03269, EC 4.1.1.36). Catalysed by phosphopantothenoylcysteine decarboxylase / phosphopantothenate---cysteine ligase: coaBC.
Step 4: Pantetheine 4'-phosphate => Dephospho-CoA. ATP + Pantetheine 4'-phosphate <=> Diphosphate + Dephospho-CoA (R03035, EC 2.7.7.3). Catalysed by pantetheine-phosphate adenylyltransferase: coaD (K7B04_06085).
Step 5: Dephospho-CoA => CoA. ATP + Dephospho-CoA <=> ADP + CoA (R00130, EC 2.7.1.24). Catalysed by dephospho-CoA kinase: coaE (K7B04_00905).

Reaction sequence 17
Step 1: Pimeloyl-[acyl-carrier protein] => 8-Amino-7-oxononanoate. Pimeloyl-[acyl-carrier protein] + L-Alanine <=> 8-Amino-7-oxononanoate + Acyl-carrier protein + CO2 (R10124, EC 2.3.1.47). Catalysed by 8-amino-7-oxononanoate synthase: bioF (K7B04_12710).
Step 2: New starting compound: Pimeloyl-CoA => 8-Amino-7-oxononanoate. Pimeloyl-CoA + L-Alanine <=> 8-Amino-7-oxononanoate + CoA + CO2 (R03210, EC 2.3.1.47). Catalysed by 8-amino-7-oxononanoate synthase: bioF.
Step 3: 8-Amino-7-oxononanoate => 7,8-Diaminononanoate. S-Adenosyl-L-methionine + 8-Amino-7-oxononanoate <=> S-Adenosyl-4-methylthio-2-oxobutanoate + 7,8-Diaminononanoate (R03231, EC 2.6.1.62). Catalysed by adenosylmethionine---8-amino-7-oxononanoate aminotransferase: bioA (K7B04_00120), bioA (K7B04_12700).
Step 4: 7,8-Diaminononanoate => Dethiobiotin. ATP + 7,8-Diaminononanoate + CO2 <=> ADP + Orthophosphate + Dethiobiotin (R03182, EC 6.3.3.3). Catalysed by dethiobiotin synthetase: bioD (K7B04_12720), bioD (K7B04_17880).
Step 5: Dethiobiotin => Biotin. Dethiobiotin + Sulfur donor + 2 S-Adenosyl-L-methionine + 2 e- + 2 H+ <=> Biotin + 2 L-Methionine + 2 5'-Deoxyadenosine (R01078, EC 2.8.1.6). Catalysed by biotin synthase: bioB (K7B04_00125), bioB (K7B04_12705).

Reaction sequence 18
Step 1: GTP => (8S)-3',8-Cyclo-7,8-dihydroguanosine 5'-triphosphate. GTP + S-Adenosyl-L-methionine + Reduced acceptor <=> (8S)-3',8-Cyclo-7,8-dihydroguanosine 5'-triphosphate + 5'-Deoxyadenosine + L-Methionine + Acceptor (R09394, EC 4.1.99.22). Catalysed by GTP 3',8-cyclase: moaA (K7B04_12750).
Step 2: (8S)-3',8-Cyclo-7,8-dihydroguanosine 5'-triphosphate => Precursor Z. (8S)-3',8-Cyclo-7,8-dihydroguanosine 5'-triphosphate + H2O <=> Precursor Z + Diphosphate (R11372, EC 4.6.1.17). Catalysed by cyclic pyranopterin monophosphate synthase: moaC (K7B04_12760).
Step 3: Precursor Z => Molybdopterin. Precursor Z + 2 Thiocarboxy-[sulfur-carrier protein] <=> Molybdopterin + 2 Sulfur-carrier protein (R09395, EC 2.8.1.12). Catalysed by molybdopterin synthase catalytic subunit: moaE (K7B04_12770).
Step 4: Molybdopterin => Adenylated molybdopterin. ATP + Molybdopterin <=> Diphosphate + Adenylated molybdopterin (R09726, EC 2.7.7.75). Catalysed by molybdopterin adenylyltransferase: moaB (K7B04_12755); molybdopterin adenylyltransferase: mog (K7B04_01475).
Step 5: Adenylated molybdopterin => Molybdoenzyme molybdenum cofactor. Adenylated molybdopterin + Molybdate <=> Molybdoenzyme molybdenum cofactor + AMP + H2O (R09735, EC 2.10.1.1). Catalysed by molybdopterin molybdotransferase: moeA (K7B04_12975).

Reaction sequence 19
Step 1: IMP => N6-(1,2-Dicarboxyethyl)-AMP. GTP + IMP + L-Aspartate <=> GDP + Orthophosphate + N6-(1,2-Dicarboxyethyl)-AMP (R01135, EC 6.3.4.4). Catalysed by adenylosuccinate synthase: K7B04_02725.
Step 2: N6-(1,2-Dicarboxyethyl)-AMP => AMP. N6-(1,2-Dicarboxyethyl)-AMP <=> Fumarate + AMP (R01083, EC 4.3.2.2). Catalysed by adenylosuccinate lyase: purB (K7B04_14845).
Step 3: AMP => ADP. ATP + AMP <=> 2 ADP (R00127, EC 2.7.4.3). Catalysed by adenylate kinase: adk (K7B04_11550).
Step 4: ADP => ATP. ATP + NDP <=> ADP + Nucleoside triphosphate (R00331, EC 2.7.4.6). Catalysed by nucleoside-diphosphate kinase: ndk.

Reaction sequence 20
Step 1: Octanoyl-[acp] => [Lipoyl-carrier protein E2]-N6-octanoyl-L-lysine. Octanoyl-[acp] + Lipoyl-carrier protein E2 <=> [Lipoyl-carrier protein E2]-N6-octanoyl-L-lysine + Acyl-carrier protein (R12427, EC 2.3.1.181). Catalysed by lipoyl(octanoyl) transferase: lipB (K7B04_12080).
Step 2: [Lipoyl-carrier protein E2]-N6-octanoyl-L-lysine => Enzyme N6-(dihydrolipoyl)lysine. [Lipoyl-carrier protein E2]-N6-octanoyl-L-lysine + [Fe-S] cluster scaffold protein carrying a [4Fe-4S]2+ cluster + 2 S-Adenosyl-L-methionine + 2 Reduced [2Fe-2S] ferredoxin + 8 H+ <=> Enzyme N6-(dihydrolipoyl)lysine + [Fe-S] cluster scaffold protein + 2 Hydrogen sulfide + 4 Fe2+ + 2 L-Methionine + 2 5'-Deoxyadenosine + 2 Oxidized [2Fe-2S] ferredoxin (R12423, EC 2.8.1.8). Catalysed by lipoyl synthase: lipA (K7B04_12070).
Step 3: From the substrate of step 1: Octanoyl-[acp] => [Glycine cleavage system H]-N6-octanoyl-L-lysine. Octanoyl-[acp] + Glycine cleavage system H <=> [Glycine cleavage system H]-N6-octanoyl-L-lysine + Acyl-carrier protein (R12428, EC 2.3.1.181). Catalysed by lipoyl(octanoyl) transferase: lipB.
Step 4: [Glycine cleavage system H]-N6-octanoyl-L-lysine => Dihydrolipoylprotein. [Glycine cleavage system H]-N6-octanoyl-L-lysine + [Fe-S] cluster scaffold protein carrying a [4Fe-4S]2+ cluster + 2 S-Adenosyl-L-methionine + 2 Reduced [2Fe-2S] ferredoxin + 8 H+ <=> Dihydrolipoylprotein + [Fe-S] cluster scaffold protein + 2 Hydrogen sulfide + 4 Fe2+ + 2 L-Methionine + 2 5'-Deoxyadenosine + 2 Oxidized [2Fe-2S] ferredoxin (R12424, EC 2.8.1.8). Catalysed by lipoyl synthase: lipA.

Reaction sequence 21
Step 1: L-Glutamate => gamma-L-Glutamyl-L-cysteine. ATP + L-Glutamate + L-Cysteine <=> ADP + Orthophosphate + gamma-L-Glutamyl-L-cysteine (R00894, EC 6.3.2.2). Catalysed by glutamate---cysteine ligase: gshA (K7B04_24170).
Step 2: gamma-L-Glutamyl-L-cysteine => Glutathione. ATP + gamma-L-Glutamyl-L-cysteine + Glycine <=> ADP + Orthophosphate + Glutathione (R00497, EC 6.3.2.3). Catalysed by glutathione synthase: gshB (K7B04_09025).

Reaction sequence 22
Step 1: Uroporphyrinogen III => Precorrin 2. Reaction R03194 (cysG, hemX), as in step 6 of reaction sequence 9.
Step 2: Precorrin 2 => Sirohydrochlorin. Reaction R03947 (cysG), as in step 7 of reaction sequence 9.
Step 3: Sirohydrochlorin => Cobalt-sirohydrochlorin. Sirohydrochlorin + Cobalt ion <=> Cobalt-sirohydrochlorin + 2 H+ (R05807, EC 4.99.1.3). Catalysed by sirohydrochlorin cobaltochelatase: K7B04_09775.
Step 4: Cobalt-sirohydrochlorin => Cobalt-factor III. Cobalt-sirohydrochlorin + S-Adenosyl-L-methionine <=> Cobalt-factor III + S-Adenosyl-L-homocysteine (R05808, EC 2.1.1.151). Catalysed by precorrin-2/cobalt-factor-2 C20-methyltransferase: K7B04_09780.
Step 5: Cobalt-factor III => Cobalt-precorrin 4. S-Adenosyl-L-methionine + Cobalt-factor III + Reduced acceptor <=> S-Adenosyl-L-homocysteine + Cobalt-precorrin 4 + Acceptor (R11580, EC 2.1.1.272). Catalysed by precorrin-3B C17-methyltransferase / cobalt-factor III methyltransferase: K7B04_09765.
Step 6: Cobalt-precorrin 4 => Cobalt-precorrin 5A. Cobalt-precorrin 4 + S-Adenosyl-L-methionine <=> Cobalt-precorrin 5A + S-Adenosyl-L-homocysteine (R05810, EC 2.1.1.271). Catalysed by precorrin-4/cobalt-precorrin-4 C11-methyltransferase: K7B04_09755.
Step 7: Cobalt-precorrin 5A => Cobalt-precorrin 5B. Cobalt-precorrin 5A + H2O <=> Cobalt-precorrin 5B + Acetaldehyde (R07772, EC 3.7.1.12). Catalysed by cobalt-precorrin 5A hydrolase: cbiG (K7B04_09760).
Step 8: Cobalt-precorrin 5B => Cobalt-precorrin 6. Cobalt-precorrin 5B + S-Adenosyl-L-methionine <=> Cobalt-precorrin 6 + S-Adenosyl-L-homocysteine (R07773, EC 2.1.1.195). Catalysed by cobalt-precorrin-5B (C1)-methyltransferase: cbiD (K7B04_09740).
Step 9: Cobalt-precorrin 6 => Cobalt-dihydro-precorrin 6. Cobalt-precorrin 6 + NADH + H+ <=> Cobalt-dihydro-precorrin 6 + NAD+ (R05812, EC 1.3.1.106). Catalysed by precorrin-6A/cobalt-precorrin-6A reductase: K7B04_09770.
Step 10: Cobalt-dihydro-precorrin 6 => Cobalt-precorrin 7. Cobalt-dihydro-precorrin 6 + S-Adenosyl-L-methionine <=> Cobalt-precorrin 7 + S-Adenosyl-L-homocysteine + CO2 (R07774, EC 2.1.1.196). Catalysed by cobalt-precorrin-6B (C15)-methyltransferase: K7B04_09750.
Step 11: Cobalt-precorrin 7 => Cobalt-precorrin 8. Cobalt-precorrin 7 + S-Adenosyl-L-methionine <=> Cobalt-precorrin 8 + S-Adenosyl-L-homocysteine (R07775, EC 2.1.1.289). Catalysed by cobalt-precorrin-7 (C5)-methyltransferase: K7B04_09745.
Step 12: Cobalt-precorrin 8 <=> Cobyrinate (R05814, EC 5.4.99.60). Catalysed by precorrin-8X/cobalt-precorrin-8 methylmutase: K7B04_09735.
Step 13: Cobyrinate => Cob(II)yrinate a,c diamide. Cobyrinate + 2 L-Glutamine + 2 ATP + 2 H2O <=> Cob(II)yrinate a,c diamide + 2 L-Glutamate + 2 ADP + 2 Orthophosphate (R05815, EC 6.3.5.11). Catalysed by cobyrinic acid a,c-diamide synthase: K7B04_09725.

Reaction sequence 23 (genes listed for only part of it)
Step 1: Uroporphyrinogen III => Precorrin 2. Reaction R03194 (cysG, hemX), as in step 6 of reaction sequence 9.
Step 2: Precorrin 2 => Precorrin 3A. S-Adenosyl-L-methionine + Precorrin 2 <=> S-Adenosyl-L-homocysteine + Precorrin 3A + H+ (R03948, EC 2.1.1.130). Catalysed by precorrin-2/cobalt-factor-2 C20-methyltransferase: K7B04_09780.
Step 3: Precorrin 3A => Precorrin 3B. Reaction R05217. No gene is listed for this step.
Step 4: Precorrin 3B => Precorrin 4. S-Adenosyl-L-methionine + Precorrin 3B <=> S-Adenosyl-L-homocysteine + Precorrin 4 (R05180, EC 2.1.1.131). Catalysed by precorrin-3B C17-methyltransferase / cobalt-factor III methyltransferase: K7B04_09765.
Step 5: Precorrin 4 => Precorrin 5. S-Adenosyl-L-methionine + Precorrin 4 <=> S-Adenosyl-L-homocysteine + Precorrin 5 (R05181, EC 2.1.1.133). Catalysed by precorrin-4/cobalt-precorrin-4 C11-methyltransferase: K7B04_09755.
Step 6: Precorrin 5 => Precorrin 6X. Reaction R05219. No gene is listed for this step.
Step 7: Precorrin 6X => Precorrin 6Y. Precorrin 6Y + NADP+ <=> Precorrin 6X + NADPH + H+ (R05150, EC 1.3.1.54). Catalysed by precorrin-6A/cobalt-precorrin-6A reductase: K7B04_09770.
Step 8: Precorrin 6Y => Precorrin 8X. Reaction R05149. No gene is listed for this step.
Step 9: Precorrin 8X <=> Hydrogenobyrinate (R05177, EC 5.4.99.61). Catalysed by precorrin-8X/cobalt-precorrin-8 methylmutase: K7B04_09735.
Step 10: Hydrogenobyrinate => Hydrogenobyrinate a,c diamide. Hydrogenobyrinate + 2 L-Glutamine + 2 ATP + 2 H2O <=> Hydrogenobyrinate a,c diamide + 2 Orthophosphate + 2 L-Glutamate + 2 ADP (R05224, EC 6.3.5.9). Catalysed by cobyrinic acid a,c-diamide synthase: K7B04_09725.
Step 11: Hydrogenobyrinate a,c diamide => Cob(II)yrinate a,c diamide. Reaction R05227. No gene is listed for this step.

Reaction sequence 24 (genes listed for only part of it)
Step 1: Tetrahydrofolate => 5,10-Methylenetetrahydrofolate. 5,10-Methylenetetrahydrofolate + Glycine + H2O <=> Tetrahydrofolate + L-Serine (R00945, EC 2.1.2.1). Catalysed by glycine hydroxymethyltransferase: K7B04_23390.
Step 2: 5,10-Methylenetetrahydrofolate <=> 5,10-Methenyltetrahydrofolate. 5,10-Methylenetetrahydrofolate + NADP+ <=> 5,10-Methenyltetrahydrofolate + NADPH (R01220, EC 1.5.1.5). Catalysed by methylenetetrahydrofolate dehydrogenase (NADP+) / methenyltetrahydrofolate cyclohydrolase: folD (K7B04_11725).
Step 3: 5,10-Methenyltetrahydrofolate <=> 10-Formyltetrahydrofolate. 5,10-Methenyltetrahydrofolate + H2O <=> 10-Formyltetrahydrofolate + H+ (R01655, EC 3.5.4.9). Catalysed by methylenetetrahydrofolate dehydrogenase (NADP+) / methenyltetrahydrofolate cyclohydrolase: folD.
Step 4: 10-Formyltetrahydrofolate => Tetrahydrofolate. Reaction R00943. No gene is listed for this step.

Further reactions
Coproporphyrin III => Fe-coproporphyrin III. Fe-coproporphyrin III + 2 H+ <=> Coproporphyrin III + Fe2+ (R11329, EC 4.99.1.9). Catalysed by protoporphyrin/coproporphyrin ferrochelatase: hemH.
D-Fructose 6-phosphate => D-Mannose 6-phosphate. D-Mannose 6-phosphate <=> D-Fructose 6-phosphate (R00772, EC 5.3.1.8). Catalysed by mannose-6-phosphate isomerase: manA (K7B04_16790).
D-Glucose 1-phosphate => UDP-glucose. UTP + D-Glucose 1-phosphate <=> Diphosphate + UDP-glucose (R00289, EC 2.7.7.9). Catalysed by UTP--glucose-1-phosphate uridylyltransferase: galU (K7B04_18475), galF (K7B04_20985).
UDP-glucose => UDP-glucuronate. UDP-glucose + H2O + 2 NAD+ <=> UDP-glucuronate + 2 NADH + 2 H+ (R00286, EC 1.1.1.22). Catalysed by UDPglucose 6-dehydrogenase: ugd (K7B04_20950).
Thiamin monophosphate => Thiamine. Thiamin monophosphate + H2O <=> Thiamine + Orthophosphate (R02135, EC 3.1.3.1). Catalysed by alkaline phosphatase: phoA.
8-Amino-7-(carboxyamino)nonanoate => Dethiobiotin. 8-Amino-7-(carboxyamino)nonanoate + ATP <=> Dethiobiotin + ADP + Orthophosphate (R12934, EC 6.3.3.3). Catalysed by dethiobiotin synthetase: bioD.
Chorismate => 4-Amino-4-deoxychorismate. Chorismate + L-Glutamine <=> 4-Amino-4-deoxychorismate + L-Glutamate (R01716, EC 2.6.1.85). Catalysed by para-aminobenzoate synthetase component II: pabA (K7B04_07170); para-aminobenzoate synthetase component I: pabB (K7B04_19415).
4-Amino-4-deoxychorismate => 4-Aminobenzoate. 4-Amino-4-deoxychorismate <=> 4-Aminobenzoate + Pyruvate (R05553, EC 4.1.3.38). Catalysed by 4-amino-4-deoxychorismate lyase: pabC (K7B04_14710).
Phylloquinone => Phylloquinol. Phylloquinone + NADH + H+ <=> Phylloquinol + NAD+ (R03816, EC 1.6.5.2). Catalysed by NAD(P)H dehydrogenase (quinone): wrbA (K7B04_14205); NAD(P)H dehydrogenase (quinone): K7B04_02550.
Heme => Heme O. Heme + H2O + trans,trans-Farnesyl diphosphate <=> Heme O + Diphosphate (R07411, EC 2.5.1.141). Catalysed by heme o synthase: cyoE (K7B04_11200).
GTP => 7,8-Dihydroneopterin 3'-triphosphate. GTP + H2O <=> 7,8-Dihydroneopterin 3'-triphosphate + Formate (R00424, EC 3.5.4.16). Catalysed by GTP cyclohydrolase IA: folE.
7,8-Dihydroneopterin 3'-triphosphate => 6-Pyruvoyltetrahydropterin. 7,8-Dihydroneopterin 3'-triphosphate <=> 6-Pyruvoyltetrahydropterin + Triphosphate (R04286, EC 4.2.3.12). Catalysed by 6-pyruvoyltetrahydropterin/6-carboxytetrahydropterin synthase: queD (K7B04_09970).
4-Methyl-5-(2-phosphooxyethyl)thiazole + 4-Amino-5-hydroxymethyl-2-methylpyrimidine diphosphate => Thiamin monophosphate. 4-Amino-5-hydroxymethyl-2-methylpyrimidine diphosphate + 4-Methyl-5-(2-phosphooxyethyl)thiazole <=> Diphosphate + Thiamin monophosphate (R03223, EC 2.5.1.3). Catalysed by thiamine-phosphate pyrophosphorylase: thiE.
Menaquinone => Menaquinol. Menaquinone + H+ + NADH <=> Menaquinol + NAD+ (R02964, EC 1.6.5.2). Catalysed by NAD(P)H dehydrogenase (quinone): wrbA; NAD(P)H dehydrogenase (quinone): K7B04_02550.
NAD+ => NADP+. ATP + NAD+ <=> ADP + NADP+ (R00104, EC 2.7.1.23). Catalysed by NAD+ kinase: nadK (K7B04_23955).
6-Hydroxymethyl-7,8-dihydropterin diphosphate => N-[(7,8-Dihydropterin-6-yl)methyl]-4-(beta-D-ribofuranosyl)aniline 5'-phosphate. 6-Hydroxymethyl-7,8-dihydropterin diphosphate + 4-(beta-D-Ribofuranosyl)aniline 5'-phosphate <=> N-[(7,8-Dihydropterin-6-yl)methyl]-4-(beta-D-ribofuranosyl)aniline 5'-phosphate + Diphosphate (R10339, EC 2.5.1.105). Catalysed by 7,8-dihydropterin-6-yl-methyl-4-(beta-D-ribofuranosyl)aminobenzene 5'-phosphate synthase: K7B04_17280.
Dihydrofolate <=> Folate. Dihydrofolate + NAD+ <=> Folate + NADH + H+ (R02235, EC 1.5.1.3). Catalysed by dihydrofolate reductase: folA.
Folate => Tetrahydrofolate. Tetrahydrofolate + 2 NAD+ <=> Folate + 2 NADH + 2 H+ (R00937, EC 1.5.1.3). Catalysed by dihydrofolate reductase: folA.
Tetrahydrofolate <=> THF-L-glutamate. ATP + Tetrahydrofolate + L-Glutamate <=> ADP + Orthophosphate + THF-L-glutamate (R00942, EC 6.3.2.17). Catalysed by dihydrofolate synthase / folylpolyglutamate synthase: folC.
Folate => Tetrahydrofolate. Tetrahydrofolate + 2 NADP+ <=> Folate + 2 NADPH + 2 H+ (R00940, EC 1.5.1.3). Catalysed by dihydrofolate reductase: folA.
Dihydrofolate <=> Folate. Dihydrofolate + NADP+ <=> Folate + NADPH + H+ (R02236, EC 1.5.1.3). Catalysed by dihydrofolate reductase: folA.
4-Amino-5-hydroxymethyl-2-methylpyrimidine => 4-Amino-2-methyl-5-(phosphooxymethyl)pyrimidine. ATP + 4-Amino-5-hydroxymethyl-2-methylpyrimidine <=> ADP + 4-Amino-2-methyl-5-(phosphooxymethyl)pyrimidine (R03471, EC 2.7.1.49). Catalysed by hydroxymethylpyrimidine/phosphomethylpyrimidine kinase: thiD.
5-(2-Hydroxyethyl)-4-methylthiazole => 4-Methyl-5-(2-phosphooxyethyl)thiazole. ATP + 5-(2-Hydroxyethyl)-4-methylthiazole <=> ADP + 4-Methyl-5-(2-phosphooxyethyl)thiazole (R04448, EC 2.7.1.50). Catalysed by hydroxyethylthiazole kinase: thiM (K7B04_21220).
Enzyme N6-(dihydrolipoyl)lysine <=> Enzyme N6-(lipoyl)lysine. Enzyme N6-(dihydrolipoyl)lysine + NAD+ <=> Enzyme N6-(lipoyl)lysine + NADH + H+ (R07618, EC 1.8.1.4). Catalysed by dihydrolipoyl dehydrogenase: lpdA (K7B04_00835).
Pyridoxal <=> Pyridoxal phosphate. ATP + Pyridoxal <=> ADP + Pyridoxal phosphate (R00174, EC 2.7.1.35). Catalysed by pyridoxine kinase: pdxY (K7B04_16645), pdxK (K7B04_22785).
L-Methionine => S-Adenosyl-L-methionine. Orthophosphate + Diphosphate + S-Adenosyl-L-methionine <=> ATP + L-Methionine + H2O (R00177, EC 2.5.1.6). Catalysed by S-adenosylmethionine synthetase: metK (K7B04_09050).
Nicotinamide => Nicotinate. Nicotinamide + H2O <=> Nicotinate + Ammonia (R01268, EC 3.5.1.19). Catalysed by nicotinamidase/pyrazinamidase: pncA (K7B04_15470).
Nicotinate => Nicotinate D-ribonucleotide. Nicotinate D-ribonucleotide + Diphosphate + ADP + Orthophosphate <=> Nicotinate + 5-Phospho-alpha-D-ribose 1-diphosphate + ATP + H2O + H+ (R01724, EC 6.3.4.21). Catalysed by nicotinate phosphoribosyltransferase: pncB (K7B04_13595).
Cob(I)alamin => Cobamide coenzyme. ATP + Cob(I)alamin <=> Triphosphate + Cobamide coenzyme (R01492, EC 2.5.1.17). Catalysed by cob(I)alamin adenosyltransferase: cobO.
Pyridoxine <=> Pyridoxine phosphate. ATP + Pyridoxine <=> ADP + Pyridoxine phosphate (R01909, EC 2.7.1.35). Catalysed by pyridoxine kinase: pdxY, pdxK.
L-Cysteine => [Enzyme]-S-sulfanylcysteine. [Enzyme]-cysteine + L-Cysteine <=> [Enzyme]-S-sulfanylcysteine + L-Alanine (R07460, EC 2.8.1.7). Catalysed by cysteine desulfurase: iscS (K7B04_23310).
Octanoic acid => [Lipoyl-carrier protein E2]-N6-octanoyl-L-lysine. ATP + Octanoic acid + Lipoyl-carrier protein E2 <=> [Lipoyl-carrier protein E2]-N6-octanoyl-L-lysine + AMP + Diphosphate (R12429, EC 6.3.1.20). Catalysed by lipoate---protein ligase: lplA (K7B04_01655).
7,8-Dihydrobiopterin => Tetrahydrobiopterin. Tetrahydrobiopterin + NADP+ <=> 7,8-Dihydrobiopterin + NADPH + H+ (R11765, EC 1.5.1.3). Catalysed by dihydrofolate reductase: folA.
THF-polyglutamate <=> THF-polyglutamate. ATP + THF-polyglutamate(n) + L-Glutamate <=> ADP + Orthophosphate + THF-polyglutamate(n+1) (R04241, EC 6.3.2.17). Catalysed by dihydrofolate synthase / folylpolyglutamate synthase: folC.

Other genes on the map
K7B04_08105: SCP2 domain-containing protein [K24843]

Name of this pathway: Biosynthesis of cofactors - Kluyvera sp. CRP
KEGG pathway klu01240

Modules complete in this genome
Riboflavin biosynthesis, plants and bacteria, GTP => riboflavin/FMN/FAD (M00125)
Tetrahydrofolate biosynthesis, GTP => THF (M00126)
Thiamine biosynthesis, prokaryotes, AIR (+ DXP/tyrosine) => TMP/TPP (M00127)
Adenine ribonucleotide biosynthesis, IMP => ADP,ATP (M00049)
De novo pyrimidine biosynthesis, glutamine (+ PRPP) => UMP (M00051)
Pyrimidine ribonucleotide biosynthesis, UMP => UDP/UTP,CDP/CTP (M00052)
NAD biosynthesis, aspartate => quinolinate => NAD (M00115)
Menaquinone biosynthesis, chorismate (+ polyprenyl-PP) => menaquinol (M00116)
Ubiquinone biosynthesis, prokaryotes, chorismate (+ polyprenyl-PP) => ubiquinol (M00117)
Glutathione biosynthesis, glutamate => glutathione (M00118)
Pantothenate biosynthesis, valine/L-aspartate => pantothenate (M00119)
Coenzyme A biosynthesis, pantothenate => CoA (M00120)
Heme biosynthesis, plants and bacteria, glutamate => heme (M00121)
Cobalamin biosynthesis, cobyrinate a,c-diamide => cobalamin (M00122)
Biotin biosynthesis, pimeloyl-ACP/CoA => biotin (M00123)
Pyridoxal phosphate biosynthesis, erythrose-4P => pyridoxal-P (M00124)
Pimeloyl-ACP biosynthesis, BioC-BioH pathway, malonyl-ACP => pimeloyl-ACP (M00572)
Siroheme biosynthesis, glutamyl-tRNA => siroheme (M00846)
Lipoic acid biosynthesis, plants and bacteria, octanoyl-ACP => dihydrolipoyl-E2/H (M00881)
Molybdenum cofactor biosynthesis, GTP => molybdenum cofactor (M00880)
Ubiquinone biosynthesis, O2-independent, prokaryotes, chorismate (+ polyprenyl-PP) => ubiquinol (M00989)
